A KEGG organism pathway
Organism: Pseudomonas sp. MM213 (Prokaryotes > Bacteria > other Gammaproteobacteria > Pseudomonas)
The steps and any description are KEGG's general ones. This genome's genes are matched to them by orthology.
Only part of this genome's gene assignments is listed here.

Reactions:
* Sulfate => Adenylyl sulfate. ATP + Sulfate <=> Diphosphate + Adenylyl sulfate (R00529, EC 2.7.7.4). Catalysed by bifunctional enzyme CysN/CysC: cysN (K5R88_25500); sulfate adenylyltransferase subunit 2: cysD (K5R88_25495).
* Adenylyl sulfate => 3'-Phosphoadenylyl sulfate. ATP + Adenylyl sulfate <=> ADP + 3'-Phosphoadenylyl sulfate (R00509, EC 2.7.1.25). Catalysed by bifunctional enzyme CysN/CysC: cysN.
* Hydrogen sulfide => L-Cysteine. O-Acetyl-L-serine + Hydrogen sulfide <=> L-Cysteine + Acetate (R00897, EC 2.5.1.47). Catalysed by cysteine synthase: cysK (K5R88_28475).

Name of this pathway: Sulfur cycle - Pseudomonas sp. MM213
KEGG pathway psmd01320
Class: Pathway map

Modules complete in this genome:
* Cysteine biosynthesis, serine => cysteine (M00021)
